One subsystem of SRR9275233.asm1 (Gibbons-Lab/2021_microbiome_course_data), a genome-scale metabolic model of an organism or community that the file does not name: 5 reactions and 8 genes.
The model file names no subsystems; reactions are grouped by the subsystem or pathway that their identifiers have in BiGG, VMH, KEGG or MetaCyc, so a group may be only a fragment of its pathway.

1. Lacaldehyde reductase (R-propane-1,2-diol forming), EC 1.1.1.77
   H+ + D-Lactaldehyde + Nicotinamide adenine dinucleotide - reduced ⇌ (R)-Propane-1,2-diol + Nicotinamide adenine dinucleotide  (cytosol)
   Genes: k141_18_13
   Rhea 23872, 23873; KEGG R03080; MetaNetX MNXR95713

2. Methylglyoxal synthase, EC 4.2.3.3
   Dihydroxyacetone phosphate → Methylglyoxal + Phosphate  (cytosol)
   Genes: k141_49_16 (can also be spontaneous)
   Rhea 17937, 17938; KEGG R01016; MetaNetX MNXR101551

3. Aldose reductase (methylglyoxal), EC 1.1.1.-
   H+ + Methylglyoxal + Nicotinamide adenine dinucleotide phosphate - reduced → Acetol cytosol + Nicotinamide adenine dinucleotide phosphate  (cytosol)
   Genes: k141_118_3 or k141_185_115 or k141_201_76 or k141_243_3
   Rhea 27986, 27987; KEGG R02528; MetaNetX MNXR95788

4. Lactoylglutathione lyase, EC 4.4.1.5
   Reduced glutathione + Methylglyoxal → (R)-S-Lactoylglutathione  (cytosol)
   Genes: k141_228_17
   Rhea 19069, 19070; KEGG R02530; MetaNetX MNXR100355

5. Hydroxyacylglutathione hydrolase, EC 3.1.2.6
   H2O + (R)-S-Lactoylglutathione → Reduced glutathione + H+ + D-Lactate  (cytosol)
   Genes: k141_183_95
   Rhea 25245, 25246; KEGG R01736; MetaNetX MNXR100353

Genes: k141_118_3, k141_185_115, k141_201_76, k141_243_3, k141_183_95, k141_18_13, k141_228_17, k141_49_16

Subsystem: Methylglyoxal Metabolism